all_models_refined (auz107/DS_Lab): Nicotinate and nicotinamide metabolism
Organism: Scheffersomyces stipitis
26 reactions and 12 genes.

reaction | equation | compartment | EC | gene rule | PMID
r244: L-aspartate:oxygen oxidoreductase | Oxygen_O2 + L-Aspartate_C4H7NO4 -> H2O2_H2O2 + Iminoaspartate_C4H5NO4 | several | - | PICST_33517 | -
r514: glycerone phosphate:iminosuccinate alkyltransferase (cyclizing) | Glycerone phosphate_C3H7O6P + Iminoaspartate_C4H5NO4 -> 2 H2O_H2O + Orthophosphate_H3PO4 + Pyridine-2,3-dicarboxylate_C7H5NO4 | several | - | - | -
r707: NADP+ 2'-phosphohydrolase | H2O_H2O + NADP+_C21H29N7O17P3 -> Orthophosphate_H3PO4 + NAD+_C21H28N7O14P2 | several | - | PICST_74933 or PICST_82137 | -
r468: Nicotinate D-ribonucleoside:orthophosphate ribosyltransferase | Orthophosphate_H3PO4 + Nicotinate D-ribonucleoside_C11H14NO6 <-> H+_H + alpha-D-Ribose 1-phosphate_C5H11O8P + Nicotinate_C6H5NO2 | several | - | - | -
r477: Nicotinate D-ribonucleotide:diphosphate phosphoribosyltransferase | 5-Phospho-alpha-D-ribose 1-diphosphate_C5H13O14P3 + Nicotinate_C6H5NO2 -> Diphosphate_P2H4O7 + Nicotinate D-ribonucleotide_C11H15NO9P | several | - | PICST_87669 | -
r634: ATP:nicotinamide-nucleotide adenylyltransferase | ATP_C10H16N5O13P3 + Nicotinate D-ribonucleotide_C11H15NO9P -> Diphosphate_P2H4O7 + Deamino-NAD+_C21H27N6O15P2 | several | - | PICST_86133 | -
r1064: Deamido-NAD+:L-glutamine amido-ligase (AMP-forming) | ATP_C10H16N5O13P3 + H2O_H2O + L-Glutamine_C5H10N2O3 + Deamino-NAD+_C21H27N6O15P2 -> NAD+_C21H28N7O14P2 + Diphosphate_P2H4O7 + AMP_C10H14N5O7P + L-Glutamate_C5H9NO4 | several | - | PICST_40885 | -
r565: ATP:NAD+ 2'-phosphotransferase | ATP_C10H16N5O13P3 + NAD+_C21H28N7O14P2 -> ADP_C10H15N5O10P2 + NADP+_C21H29N7O17P3 | several | - | PICST_53028 or PICST_87580 | -
r776: NAD+ glycohydrolase | H2O_H2O + NAD+_C21H28N7O14P2 <-> ADP-ribose_C15H23N5O14P2 + Nicotinamide_C6H6N2O | several | - | - | -
r787: Nicotinamide amidohydrolase | H2O_H2O + Nicotinamide_C6H6N2O <-> NH3_NH3 + Nicotinate_C6H5NO2 | several | - | - | -
r843: NAD+ phosphohydrolase | H2O_H2O + NAD+_C21H28N7O14P2 -> AMP_C10H14N5O7P + Nicotinamide D-ribonucleotide_C11H15N2O8P | several | - | PICST_70997 | -
r630: ATP:nicotinamide-nucleotide adenylyltransferase | ATP_C10H16N5O13P3 + Nicotinamide D-ribonucleotide_C11H15N2O8P -> NAD+_C21H28N7O14P2 + Diphosphate_P2H4O7 | several | - | PICST_86133 | -
r631: ATP:nicotinamide-nucleotide adenylyltransferase | ATP_C10H16N5O13P3 + Nicotinamide D-ribonucleotide_C11H15N2O8P -> NAD+_C21H28N7O14P2 + Diphosphate_P2H4O7 | several | - | PICST_86133 | -
r482: Nicotinate-nucleotide:pyrophosphate phosphoribosyltransferase | 5-Phospho-alpha-D-ribose 1-diphosphate_C5H13O14P3 + Pyridine-2,3-dicarboxylate_C7H5NO4 -> Diphosphate_P2H4O7 + CO2_CO2 + Nicotinate D-ribonucleotide_C11H15NO9P | several | - | PICST_36541 | -
r545: Transferring phosphorus-containing groups | ATP_C10H16N5O13P3 + Nicotinate D-ribonucleoside_C11H14NO6 -> ADP_C10H15N5O10P2 + Nicotinate D-ribonucleotide_C11H15NO9P | several | - | - | -
r546: Transferases | ATP_C10H16N5O13P3 + Nicotinate D-ribonucleoside_C11H14NO6 -> ADP_C10H15N5O10P2 + Nicotinate D-ribonucleotide_C11H15NO9P | several | - | - | -
r547: Transferring phosphorus-containing groups | ATP_C10H16N5O13P3 + Nicotinate D-ribonucleoside_C11H14NO6 -> ADP_C10H15N5O10P2 + Nicotinate D-ribonucleotide_C11H15NO9P | several | - | - | -
r633: ATP:nicotinamide-nucleotide adenylyltransferase | ATP_C10H16N5O13P3 + Nicotinate D-ribonucleotide_C11H15NO9P -> Diphosphate_P2H4O7 + Deamino-NAD+_C21H27N6O15P2 | several | - | PICST_81173 | -
r1065: Deamido-NAD+:L-glutamine amido-ligase (AMP-forming) | ATP_C10H16N5O13P3 + H2O_H2O + L-Glutamine_C5H10N2O3 + Deamino-NAD+_C21H27N6O15P2 -> NAD+_C21H28N7O14P2 + Diphosphate_P2H4O7 + L-Glutamate_C5H9NO4 + AMP_C10H14N5O7P | several | - | - | -
r566: ATP:NAD+ 2'-phosphotransferase | NAD+_C21H28N7O14P2 + ATP_C10H16N5O13P3 -> ADP_C10H15N5O10P2 + NADP+_C21H29N7O17P3 | several | - | PICST_53028 or PICST_87580 | -
r839: NAD+ phosphohydrolase | NAD+_C21H28N7O14P2 + H2O_H2O -> AMP_C10H14N5O7P + Nicotinamide D-ribonucleotide_C11H15N2O8P | several | - | - | -
r632: ATP:nicotinamide-nucleotide adenylyltransferase | ATP_C10H16N5O13P3 + Nicotinamide D-ribonucleotide_C11H15N2O8P -> NAD+_C21H28N7O14P2 + Diphosphate_P2H4O7 | several | - | PICST_81173 | -
r548: Transferases | ATP_C10H16N5O13P3 + Nicotinate D-ribonucleoside_C11H14NO6 -> ADP_C10H15N5O10P2 + Nicotinate D-ribonucleotide_C11H15NO9P | several | - | - | -
r590: ATP:NADH 2'-phosphotransferase | NADH_C21H29N7O14P2 + ATP_C10H16N5O13P3 -> ADP_C10H15N5O10P2 + NADPH_C21H30N7O17P3 | several | - | PICST_53028 | -
r788: Nicotinamide amidohydrolase | H2O_H2O + Nicotinamide_C6H6N2O <-> NH3_NH3 + Nicotinate_C6H5NO2 | several | - | PICST_33075 | -
r478: Nicotinate D-ribonucleotide:diphosphate phosphoribosyltransferase | Nicotinate_C6H5NO2 + 5-Phospho-alpha-D-ribose 1-diphosphate_C5H13O14P3 -> Diphosphate_P2H4O7 + Nicotinate D-ribonucleotide_C11H15NO9P | several | - | - | -

Genes: PICST_33517, PICST_87669, PICST_36541, PICST_53028, PICST_87580, PICST_86133, PICST_81173, PICST_74933, PICST_82137, PICST_33075, PICST_70997, PICST_40885